SRR9220391.asm1 (Gibbons-Lab/2021_microbiome_course_data), a genome-scale metabolic model of an organism or community that the file does not name: subsystems with one or two reactions
The model file names no subsystems; reactions are grouped by the subsystem or pathway that their identifiers have in BiGG, VMH, KEGG or MetaCyc, so a group may be only a fragment of its pathway.

1 2 Propanediol Catabolism
- (R)-Propane-1,2-diol => H2O + Propanal in the cytosol. R Propane 1 2 diol dehydratase, encoded by k141_46_90 and k141_46_91 and k141_46_92 and k141_46_93 and k141_46_94.
- Coenzyme A + Nicotinamide adenine dinucleotide + Propanal => H+ + Nicotinamide adenine dinucleotide - reduced + Propanoyl-CoA in the cytosol. Methylmalonate-semialdehyde dehydrogenase (propanol) (EC 1.2.1.87), encoded by k141_100_172 or k141_110_99 or k141_46_101.

Alternate Carbon
- H+ + L-Lactaldehyde + Nicotinamide adenine dinucleotide phosphate - reduced <=> 1,3-Propanediol + Nicotinamide adenine dinucleotide phosphate in the cytosol. 1,3-propanediol dehydrogenase, encoded by k141_175_43.
- D-Mannose <=> D-Glucose in the cytosol. Manose epimerase, encoded by k141_131_27.

Glycolysis
- 2-Dehydro-D-gluconate + ATP + 2 H+ => 6-Phospho-2-dehydro-D-gluconate + ADP in the cytosol. Dehydrogluconokinase (EC 2.7.1.13), encoded by k141_188_108.
- 6-Phospho-2-dehydro-D-gluconate + Nicotinamide adenine dinucleotide phosphate - reduced <=> 6-Phospho-D-gluconate + 2 H+ + Nicotinamide adenine dinucleotide phosphate in the cytosol. Phosphogluconate 2 dehydrogenase (EC 1.1.1.43), encoded by k141_153_15.

Pantothenate and CoA biosynthesis
- 2-Dehydropantoate <=> 3-Methyl-2-oxobutanoate + Formaldehyde in the cytosol. 2-dehydropantoate formaldehyde-lyase (3-methyl-2-oxobutanoate-forming) (EC 2.1.2.11, 4.1.2.12), encoded by k141_51_6.
- Beta-Alanine + ATP + (R)-Pantoate => AMP + H+ + (R)-Pantothenate + Diphosphate in the cytosol. Pantoate---beta-alanine ligase (EC 6.3.2.1), encoded by k141_51_7.

Ubiquinone and other terpenoid-quinone biosynthesis
- 2-Oxoglutarate + H+ + Isochorismate <=> 2-Succinyl-6-hydroxy-2,4-cyclohexadiene-1-carboxylate + CO2 + Pyruvate in the cytosol. 2 succinyl 6 hydroxy 2 4 cyclohexadiene 1 carboxylate synthase (EC 2.2.1.9, 2.5.1.64, 4.1.1.71, 4.1.3.-, 4.2.99.20), encoded by k141_100_15.
- All-trans-Heptaprenyl diphosphate + Isopentenyl diphosphate => All-trans-Octaprenyl diphosphate + Diphosphate in the cytosol. R05611, encoded by k141_175_213.

Alanine, aspartate and glutamate metabolism
- 2-Oxoglutarate + Beta-Alanine <=> L-Glutamate + Malonate semialdehyde in the cytosol. 3-Aminopropanoate 2-oxoglutarate aminotransferase, encoded by k141_49_8 or k141_5_36.

Benzoate degradation
- Coenzyme A + 3-Oxoadipyl-CoA => Acetyl-CoA + Succinyl-CoA in the cytosol. 3-oxoadipyl-CoA thiolase (EC 2.3.1.16, 2.3.1.174), encoded by k141_49_185 or k141_7_11.
- 4-Carboxymuconolactone + H+ => 5-Oxo-4,5-dihydrofuran-2-acetate + CO2 in the cytosol. 4 carboxymuconolactone decarboxylase (EC 4.1.1.44), encoded by k141_61_188.

Urea cycle and metabolism of amino groups
- 4-Aminobutanal + H2O + Nicotinamide adenine dinucleotide phosphate <=> 4-Aminobutanoate + 2 H+ + Nicotinamide adenine dinucleotide phosphate - reduced in the cytosol. 4-Aminobutyraldehyde:NAD+ oxidoreductase (EC 1.2.1.3), encoded by k141_153_53.

Cofactor and Prosthetic Group Biosynthesis, Thiamine Metabolism
- 4-Hydroxy-benzyl alcohol + Nicotinamide adenine dinucleotide <=> 4-Hydroxybenzaldehyde + H+ + Nicotinamide adenine dinucleotide - reduced in the cytosol. 4 hydroxy benzyl alcohol dehydrogenase, no gene assigned.

penicillin breakdown
- 6 Aminopenicillanic acid [extracellular space] <=> 6 Aminopenicillanic acid [periplasm]. 6 aminopenicillanic acid transport via outer membrane porin, encoded by k141_110_19 or k141_125_166 or k141_59_9 or k141_88_5.
- Penicillin G C16H18N2O4S [extracellular space] <=> Penicillin G C16H18N2O4S [periplasm]. Penicillin transport via outer membrane porin, encoded by k141_110_19 or k141_125_166 or k141_59_9 or k141_88_5.

PHB byosynthesis
- Acetoacetyl-CoA + H+ + Nicotinamide adenine dinucleotide phosphate - reduced <=> (R)-3-Hydroxybutyryl-CoA + Nicotinamide adenine dinucleotide phosphate in the cytosol. Acetoacetyl CoA reductase (EC 1.1.1.36), encoded by k141_149_111.

Aminosugars metabolism
- N-Acetyl-D-glucosamine 6-phosphate <=> N-Acetyl-D-glucosamine 1-phosphate in the cytosol. Phosphoacetylglucosamine mutase (EC 5.4.2.3), encoded by k141_175_202.

Amino acid metabolism: Valine, Leucine and Isoleucine biosynthesis
- 2-(alpha-Hydroxyethyl)thiamine diphosphate + Pyruvate => (S)-2-Acetolactate + Thiamine diphosphate in the cytosol. Acetolactate synthase (step 2), encoded by k141_51_27 or k141_51_60 or k141_51_61.

Alternate Carbon, Butanediol Metabolism
- R Acetoin + Coenzyme A + Nicotinamide adenine dinucleotide => Acetaldehyde + Acetyl-CoA + H+ + Nicotinamide adenine dinucleotide - reduced in the cytosol. Acetoin dehydrogenase, encoded by k141_50_12 or k141_51_25.

Vitamins & Cofactor Biosynthesis
- Adenosyl cobinamide + H2O <=> Adenosyl-cobyric acid + 1-Aminopropan-2-ol in the cytosol. MNXR85327 (EC 3.5.1.90), no gene assigned.

Coenzymes and prosthetic groups
- 5-amino-1-(5-phospho-D-ribosyl)imidazole + H2O => 4-Amino-5-hydroxymethyl-2-methylpyrimidine + Glycolaldehyde + 0.5 O2 + Phosphate in the cytosol. 4 amino 5 hydroxymethyl 2 methylpyrimidine synthetase, encoded by k141_55_13.
- Dethiobiotin + 2 Sulfur => Biotin + Hydrogen sulfide in the cytosol. Biotin synthase (EC 2.8.1.6), encoded by k141_88_207.

IMP Biosynthesis
- 5-amino-1-(5-phospho-D-ribosyl)imidazole + CO2 <=> 5-amino-1-(5-phospho-D-ribosyl)imidazole-4-carboxylate + H+ in the cytosol. Phosphoribosylaminoimidazole carboxylase (EC 4.1.1.21), encoded by k141_96_47 or (k141_96_47 and k141_96_48).

Stickland Reaction
- (S)-3-Methyl-2-oxopentanoate + L-Glutamate <=> 2-Oxoglutarate + L-Isoleucine in the cytosol. Branched-chain-amino-acid transaminase, encoded by k141_151_6.
- 2-Oxoglutarate + D-Alanine <=> D-Glutamate + Pyruvate in the cytosol. D-alanine transaminase (EC 2.6.1.21), encoded by k141_100_96 or k141_151_6.

Ubiquinone Biosynthesis
- 2-Demethylmenaquinone 8 + S-Adenosyl-L-methionine + H+ => S-Adenosyl-L-homocysteine + Menaquinol 8 in the cytosol. S-adenosylmethione:2-demthylmenaquinone methyltransferase (menaquinone 8), encoded by k141_151_68.

beta-Alanine metabolism
- L-Carnosine + H2O => Beta-Alanine + L-Histidine in the cytosol. Nalpha-(beta-alanyl)-L-histidine hydrolase IR, encoded by k141_110_15.
- Beta-Alanine + Pyruvate <=> L-Alanine + Malonate semialdehyde in the cytosol. B alanine pyruvate aminotransferase (EC 2.6.1.18), encoded by k141_88_208.

Cofactor and Prosthetic Group Biosynthesis, Pantothenate and CoA Biosynthesis
- ATP + H+ + Pantetheine 4'-phosphate => Dephospho-CoA + Diphosphate in the cytosol. ATP:pantetheine-4'-phosphate adenylyltransferase (EC 2.7.7.3), encoded by k141_184_39.

Urea cycle/amino group metabolism
- L-Arginine + H2O => Ornithine + Urea in the cytosol. Arginase (EC 3.5.3.1), encoded by k141_159_33.

ARG transport
- L-Arginine [extracellular space] + Ornithine [cytosol] <=> L-Arginine [cytosol] + Ornithine [extracellular space]. Arginine/ornithine antiporter, encoded by k141_61_111.

Alternate Carbon and Nitrogen source, Ectoine Metabolism
- L-2,4-Diaminobutanoate + 2-Oxoglutarate + H+ <=> L-Aspartate 4-semialdehyde + L-Glutamate in the cytosol. DABA aminotransferase, encoded by k141_5_36.
- L-Aspartate 4-semialdehyde + H2O + Nicotinamide adenine dinucleotide phosphate => L-Aspartate + 2 H+ + Nicotinamide adenine dinucleotide phosphate - reduced in the cytosol. L aspartate semialdehyde dehydrogenase  NADP, encoded by k141_49_7.

ROS Detoxification
- 2 Hydrogen peroxide => 2 H2O + O2 in the cytosol. Catalase (EC 1.11.1.21, 1.11.1.6), encoded by k141_17_12 or k141_213_167.
- 2 H+ + 2 Superoxide anion => Hydrogen peroxide + O2 in the cytosol. Superoxide dismutase (EC 1.15.1.1), encoded by k141_131_60 or k141_61_59.

Glycerolipid Synthesis
- CDP-Diacylglycerol Hp specific + H2O => CMP + 2 H+ + Phosphatidic acid Hp specific in the cytosol. CDAPPA HP (EC 3.6.1.26), encoded by k141_131_70.
- CTP + H+ + Phosphatidic acid Hp specific <=> CDP-Diacylglycerol Hp specific + Diphosphate in the cytosol. DASYN HP (EC 2.7.7.41), encoded by k141_142_35.

Carbon metabolism
- Carbon monoxide + 2 Oxidized ferredoxin + H2O <=> CO2 + 2 Reduced ferredoxin + 2 H+ in the cytosol. MNXR26399, encoded by k141_48_30 and k141_48_32.

Sulfite metabolism
- Hydrogen cyanide + Thiosulfate => H+ + Sulfite + Thiocyanate in the cytosol. Cyanide sulfurtransferase (EC 2.8.1.1), encoded by k141_100_244 or k141_187_82 or k141_213_142 or k141_49_14.
- Mercaptopyruvate + Sulfite => Pyruvate + Thiosulfate in the cytosol. 3-Mercaptopyruvate:Cyanide Sulfurtransferase, encoded by k141_213_142.

Aromatic Compounds Degradation, Phenylacetyl CoA Catabolom
- 2 Ferricytochrome c C42H52FeN8O6S2 [cytosol] + Reduced pyrroloquinoline-quinone [periplasm] => 2 Ferrocytochrome c C42H53FeN8O6S2 [cytosol] + Pyrroloquinoline-quinone [periplasm]. Cytochrome c reductase  pqq dependent, no gene assigned.
- Phenylethyl alcohol + Pyrroloquinoline-quinone + H+ => Phenylacetaldehyde + Reduced pyrroloquinoline-quinone in the periplasm. PhenylethylalcoholPQQ oxidoreductase, encoded by k141_51_17.

UTP/CTP de novo Synthesis
- (S)-Dihydroorotate + Menaquinone 6 => Menaquinol 6 + Orotate in the cytosol. DHORD3 (EC 1.3.3.1), encoded by k141_29_90.

Phenylacetyl-CoA pathway
- 1,2-Dihydroxy-1,2-dihydrophenylacetyl-CoA + Coenzyme A + 2 H2O => (3S)-3-Hydroxyadipyl-CoA + Acetyl-CoA + Hydrogen + H+ in the cytosol. 1,2-Dihydroxy-1,2-dihydrophenylacetyl-CoA Hydratase/Isomerase/Ketothiolase complex, encoded by k141_7_1 and k141_7_11 and k141_7_8.
- (3S)-3-Hydroxyadipyl-CoA => Hydrogen + 3-Oxoadipyl-CoA in the cytosol. 3-hydroxyadipyl-CoA dehydrogenase, encoded by k141_7_7 and k141_7_9.

Alternate Carbon, Ascorbate and Aldarate Metabolism
- 2,5-diketo-D-gluconate + H+ + Nicotinamide adenine dinucleotide phosphate - reduced => 2-Dehydro-D-gluconate + Nicotinamide adenine dinucleotide phosphate in the cytosol. 2 5 diketo D gluconate reductase, encoded by k141_105_2.

Methionine Salvage
- 2,3-diketo-5-methylthio-1-phosphopentane + H2O => 1,2-Dihydroxy-5-(methylthio)pent-1-en-3-one + Phosphate in the cytosol. Enolase-phosphatase E1 (EC 3.1.3.77), no gene assigned.

Methane metabolism
- Formate + Nicotinamide adenine dinucleotide => CO2 + Nicotinamide adenine dinucleotide - reduced in the cytosol. Formate dehydrogenase (EC 1.2.1.2), encoded by k141_100_206 or k141_110_57 or k141_149_183 or k141_181_59 or k141_61_128 or k141_61_194 or (k141_131_50 and k141_61_194) or (k141_131_45 and k141_131_46 and k141_131_47 and k141_131_48).

Photosynthesis
- 2 Reduced ferredoxin + H+ + Nicotinamide adenine dinucleotide phosphate <=> 2 Oxidized ferredoxin + Nicotinamide adenine dinucleotide phosphate - reduced in the cytosol. Ferredoxin---NADP+ reductase (EC 1.18.1.2), encoded by k141_50_14 or (k141_29_88 and k141_50_14).

Cholesterol metabolism
- Farnesyl diphosphate + Isopentenyl diphosphate => Geranylgeranyl diphosphate + Diphosphate in the cytosol. Farnesyltranstransferase (EC 2.5.1.29), encoded by k141_142_33 or k141_169_34 or k141_175_213.

Putative Transporters
- D-Glucarate [extracellular space] + H+ [extracellular space] => D-Glucarate [cytosol] + H+ [cytosol]. D-glucarate transport via proton symport, reversible, encoded by k141_49_131.
- 4-Aminobutanoate [cytosol] + L-Glutamate [extracellular space] <=> 4-Aminobutanoate [extracellular space] + L-Glutamate [cytosol]. 4-aminobutyrate/glutamate antiport, encoded by k141_18_17.

Glucan Metabolism
- Beta-1,3/1,4-glucan (Barley, n=4, Glc beta1->3,4 Glc) + 3 H2O => 4 D-Glucose in the cytosol. Glucan hydrolysis by beta-1,4- and beta-1,3 glucosidase, encoded by k141_125_79.
- Beta-1,3/1,4-glucan (Barley, n=6, Glc beta1->3,4 Glc) + 5 H2O => 6 D-Glucose in the cytosol. Glucan hydrolysis by beta-1,4- and beta-1,3 glucosidase, encoded by k141_125_79.

Calvin cycle/Pentose phosphate pathway
- (R)-S-Lactoylglutathione <=> Reduced glutathione + Methylglyoxal in the cytosol. Glyoxalase I; Ni-dependent (EC 4.4.1.5), encoded by k141_61_64.

Hydrogen production
- H+ + Nicotinamide adenine dinucleotide phosphate - reduced <=> Hydrogen + Nicotinamide adenine dinucleotide phosphate in the cytosol. Bidirectional [NiFe] Hydrogenase (EC 1.12.1.3, 1.12.1.5), encoded by k141_100_31 and k141_29_63.

Teichoic acid biosynthesis
- All trans Hexaprenyl diphosphate + Isopentenyl diphosphate => All-trans-Heptaprenyl diphosphate + Diphosphate in the cytosol. Trans-hexaprenyltranstransferase (EC 2.5.1.-), encoded by k141_175_213.

Citrate cycle (TCA cycle)
- Isocitrate + Nicotinamide adenine dinucleotide <=> 2-Oxoglutarate + CO2 + Nicotinamide adenine dinucleotide - reduced in the cytosol. Isocitrate dehydrogenase (NAD) (EC 1.1.1.286, 1.1.1.41), encoded by k141_15_13.

Fatty acid elongation
- Acetyl-CoA + 20 H+ + 7 Malonyl CoA + 14 Nicotinamide adenine dinucleotide phosphate - reduced => 7 CO2 + 8 Coenzyme A + 6 H2O + Hexadecanoate (n-C16:0) + 14 Nicotinamide adenine dinucleotide phosphate in the cytosol. B-ketoacyl synthetase (palmitate, n-C16:0) (EC 2.3.1.41, 2.3.1.85), encoded by (k141_15_58 and k141_15_62) or (k141_15_58 and k141_15_60 and k141_15_61 and k141_5_54) or (k141_142_40 and k141_15_58 and k141_15_60 and k141_15_61 and k141_15_62 and k141_61_97).

Laminarine Metabolism
- H2O + Laminaribiose => 2 D-Glucose in the cytosol. Laminaribiase, encoded by k141_125_79.

Membrane Metabolism
- ATP + (R)-3-Hydroxybutanoate + 2 L-Lysine + 2 Nicotinamide adenine dinucleotide phosphate + 3.5 O2 + Octanoyl-CoA (n-C8:0CoA) + Salicylate + L-Serine => ADP + Carboxymycobactin T (R=8 carbon, final carbon is carboxyl group) + CO2 + Coenzyme A + 5 H2O + 2 H+ + 2 Nicotinamide adenine dinucleotide phosphate - reduced + Phosphate in the cytosol. MCBTS3, encoded by k141_106_59 and k141_106_67.

Cofactor and Prosthetic Group Biosynthesis, Terpenoid backbone biosynthesis
- 2-C-methyl-D-erythritol 4-phosphate + CTP + H+ => 4-(cytidine 5'-diphospho)-2-C-methyl-D-erythritol + Diphosphate in the cytosol. 2-C-methyl-D-erythritol 4-phosphate cytidylyltransferase, encoded by k141_49_90.

Inositol Metabolism
- Coenzyme A + Malonate semialdehyde + Nicotinamide adenine dinucleotide => Acetyl-CoA + CO2 + Nicotinamide adenine dinucleotide - reduced in the cytosol. Methylmalonate-semialdehyde dehydrogenase (malonic semialdehyde) (EC 1.2.1.18, 1.2.1.27), encoded by k141_100_172.

Mannitol Metabolism
- D-Mannitol + Nicotinamide adenine dinucleotide => D-Fructose + H+ + Nicotinamide adenine dinucleotide - reduced in the cytosol. Mannitol dehydrogenase (fructose) (EC 1.1.1.11, 1.1.1.67), encoded by k141_149_189.
- D-Mannitol + Nicotinamide adenine dinucleotide <=> H+ + D-Mannose + Nicotinamide adenine dinucleotide - reduced in the cytosol. Mannitol dehydrogenase (EC 1.1.1.255), encoded by k141_149_189.

Cofactor biosynthesis: Folate biosynthesis
- 2 H+ + 5,10-Methylenetetrahydrofolate + Nicotinamide adenine dinucleotide phosphate - reduced => 5-Methyltetrahydrofolate + Nicotinamide adenine dinucleotide phosphate in the cytosol. 5, 10 methylenetetrahydrofolate reductase NADPH (EC 1.5.1.20), encoded by k141_181_127.

Nitrite metabolism
- Reduced ferredoxin + 2 H+ + Nitrate => Oxidized ferredoxin + H2O + Nitrite in the cytosol. NAR_syn_2, encoded by k141_61_128.
- Nitrate + Reduced thioredoxin => H2O + Nitrite + Oxidized thioredoxin in the cytosol. NTRARz, encoded by k141_106_47.

Other
- H+ + Ammonia <=> Ammonium in the cytosol. Ammomnium proton dissociation, spontaneous (no gene).

NO3 transport
- Nitrate [extracellular space] <=> Nitrate [cytosol]. Nitrate transport, extracellular, encoded by k141_149_178 or k141_24_5.

Biomass and maintenance functions
- ATP + H2O => ADP + H+ + Phosphate in the cytosol. Nucleoside-triphosphatase (ATP) (EC 3.6.1.15, 3.6.1.3, 3.6.1.5, 3.6.1.8, 3.6.3.1, 3.6.3.10, 3.6.3.11, 3.6.3.12, 3.6.3.14, 3.6.3.15, 3.6.3.16, 3.6.3.17, 3.6.3.18, 3.6.3.19, 3.6.3.2, 3.6.3.20, 3.6.3.21, 3.6.3.22, 3.6.3.23, 3.6.3.24, 3.6.3.25, 3.6.3.26, 3.6.3.27, 3.6.3.28, 3.6.3.29, 3.6.3.3, 3.6.3.30, 3.6.3.31, 3.6.3.32, 3.6.3.33, 3.6.3.34, 3.6.3.35, 3.6.3.36, 3.6.3.37, 3.6.3.38, 3.6.3.39, 3.6.3.4, 3.6.3.40, 3.6.3.41, 3.6.3.42, 3.6.3.43, 3.6.3.44, 3.6.3.46, 3.6.3.47, 3.6.3.48, 3.6.3.49, 3.6.3.5, 3.6.3.50, 3.6.3.51, 3.6.3.52, 3.6.3.53, 3.6.3.54, 3.6.3.6, 3.6.3.7, 3.6.3.8, 3.6.3.9, 3.6.4.1, 3.6.4.10, 3.6.4.11, 3.6.4.12, 3.6.4.13, 3.6.4.2, 3.6.4.3, 3.6.4.4, 3.6.4.5, 3.6.4.6, 3.6.4.7, 3.6.4.8, 3.6.4.9), encoded by k141_149_28 or k141_51_123.
- ATP + H2O => ADP + H+ + Phosphate in the cytosol. ATP maintenance requirement (EC 3.6.1.15, 3.6.1.3, 3.6.1.5), no gene assigned.

Porphyrin and chlorophyll metabolism
- Dihydrosirohydrochlorin + Nicotinamide adenine dinucleotide phosphate => H+ + Nicotinamide adenine dinucleotide phosphate - reduced + Sirohydrochlorin in the cytosol. PC2DHG, encoded by k141_187_31.

Gluconeogenesis
- H+ + Lipoamide + Pyruvate => S-Acetyldihydrolipoamide + CO2 in the cytosol. Pyruvate dehydrogenase (lipoamide) (EC 1.2.4.1), encoded by k141_51_27 or (k141_220_27 and k141_51_27) or (k141_110_50 and k141_220_27 and k141_51_27).
- S-Acetyldihydrolipoamide + Coenzyme A <=> Acetyl-CoA + Dihydrolipoamide in the cytosol. Pyruvate dehydrogenase (dihydrolipoamide) reversible (EC 2.3.1.12, 2.3.1.168), encoded by k141_220_27 or k141_51_26.

Pyruvate metabolism/TCA Reactions
- Bicarbonate + Phosphoenolpyruvate => Oxaloacetate + Phosphate in the cytosol. Phosphoenolpyruvate carboxylase, encoded by k141_17_25.

Glyoxylate Biosynthesis
- L 1 Pyrroline 3 hydroxy 5 carboxylate + H2O + H+ <=> L 4 Hydroxyglutamate semialdehyde in the cytosol. PHCHGS, no gene assigned.

Aromatic Compounds Degradation, Homogentisate pathway
- O2 + L-Phenylalanine + Tetrahydromonapterin => Dihydromonapterin + H2O + L-Tyrosine in the cytosol. L Phenylalanine tetrahydrobiopterinoxygen oxidoreductase  Tetrahydromonapterin, no gene assigned.

Phosphonate and phosphate metabolism
- H2O + Nicotinamide adenine dinucleotide + Phosphonate <=> 3 H+ + Nicotinamide adenine dinucleotide - reduced + Phosphate in the cytosol. PHNO, encoded by k141_181_43 or k141_181_44.

CoA Biosynthesis
- D-4'-Phosphopantothenate + ATP + L-Cysteine => N-((R)-4-Phosphopantothenoyl)-L-cysteine + AMP + H+ + Diphosphate in the cytosol. 4'-Phosphopantothenate:L-cysteine ligase (EC 6.3.2.5), encoded by k141_184_34.

Translation
- Alpha-D-Ribose 5-phosphate + Uracil => H2O + Pseudouridine 5 phosphate in the cytosol. Pseudouridylate synthase, encoded by k141_15_67 or k141_16_3.

Vitamin B6 metabolism
- O2 + Pyridoxine => Hydrogen peroxide + Pyridoxal in the cytosol. Pyridoxine oxidase (EC 1.1.3.12, 1.4.3.5), encoded by k141_110_56.
- H+ + Nicotinamide adenine dinucleotide phosphate - reduced + Pyridoxal => Nicotinamide adenine dinucleotide phosphate + Pyridoxine in the cytosol. Pyridoxine:NADP+ 4-oxidoreductase (EC 1.1.1.65), encoded by k141_169_32 or k141_213_129.

Raffinose Metabolism
- H2O + Raffinose => D-Fructose + Melibiose in the cytosol. Raffinose hydrolyzing enzyme (EC 3.2.1.26), encoded by k141_100_97.

superoxide radicals degradation
- 2 H+ + 2 Superoxide anion => Hydrogen peroxide + O2 in the periplasm. Superoxide dismutase (EC 1.15.1.1), encoded by k141_61_69.

FUM transport
- Fumarate [extracellular space] + Succinate [cytosol] <=> Fumarate [cytosol] + Succinate [extracellular space]. Succinate:fumarate antiporter, encoded by k141_149_5.

Sulfur Cysteine and methionine metabolism
- 6 Reduced ferredoxin + 8 H+ + Sulfite => 6 Oxidized ferredoxin + 3 H2O + Hydrogen sulfide in the cytosol. Ferredoxin-sulfite reductase (EC 1.8.7.1), encoded by k141_49_107.

Aminosugar metabolism
- H2O + UDP-N-acetyl-D-glucosamine <=> N-Acetyl-D-mannosamine + H+ + UDP in the cytosol. UDP-N-acetyl-D-glucosamine 2-epimerase (Hydrolysis) (EC 3.2.1.183, 5.1.3.14, 5.1.3.7), encoded by k141_151_21 or k141_209_25.
- UDP-N-acetyl-D-glucosamine <=> UDP-N-acetyl-D-galactosamine in the cytosol. UDP-N-acetylglucosamine 4-epimerase (EC 5.1.3.2, 5.1.3.7), encoded by k141_209_25 or k141_88_223.

UREA CYCLE
- H2O + 2 H+ + Urea => CO2 + 2 Ammonium in the cytosol. Urease (EC 3.5.1.5), encoded by k141_49_70.